Model Exported from COBRA Toolbox (FLAGlab/MetaPeNTACore): superpathway of indole-3-acetate conjugate biosynthesis
Organism: an organism or community that the file does not name
3 reactions and 5 genes.
The model file names no subsystems; reactions are grouped by the subsystem or pathway that their identifiers have in BiGG, VMH, KEGG or MetaCyc, so a group may be only a fragment of its pathway.

1. RXN-2945, EC 6.3.-.-
   ATP + (indol-3-yl)acetate + L-leucine → H+ + AMP + (indol-3-yl)acetyl-L-leucine + diphosphate  (cytosol)

2. RXN-2944, EC 6.3.-.-
   ATP + (indol-3-yl)acetate + L-alanine → H+ + AMP + diphosphate + (indol-3-yl)acetyl-L-alanine  (cytosol)
   Genes: G_PHVUL.005G111000 [PHVUL.005G111000] or G_PHVUL.005G089200 [PHVUL.005G089200] or G_PHVUL.011G153400 [PHVUL.011G153400] or G_PHVUL.011G108500 [PHVUL.011G108500] or G_PHVUL.007G106600 [PHVUL.007G106600]

3. RXN-9083
   ATP + (indol-3-yl)acetate + L-valine → H+ + AMP + diphosphate + IAA-Val  (cytosol)